# Taurine and hypotaurine metabolism - Staphylococcus aureus MS4
KEGG pathway sams00430
Organism: Staphylococcus aureus MS4 (Prokaryotes > Bacteria > Bacilli > Staphylococcus)
Derived from the reference map by orthology, which does not show that the pathway is active here.
Class: Metabolism > Metabolism of other amino acids

Phosphate acetyltransferase-acetate kinase pathway, acetyl-CoA => acetate (module M00579, complete in this genome):
1) Acetyl-CoA <=> Acetyl phosphate. Acetyl-CoA + Orthophosphate <=> CoA + Acetyl phosphate (R00230, EC 2.3.1.8). Catalysed by phosphate acetyltransferase: eutD (NI36_02930).
2) Acetyl phosphate <=> Acetate. ATP + Acetate <=> ADP + Acetyl phosphate (R00315, EC 2.7.2.1). Catalysed by acetate kinase: NI36_09155.

Further reactions:
L-Glutamate => 2-Oxoglutarate. L-Glutamate + NAD+ + H2O <=> 2-Oxoglutarate + Ammonia + NADH + H+ (R00243, EC 1.4.1.2). Catalysed by glutamate dehydrogenase: NI36_04535.
Taurine => 5-L-Glutamyl-taurine. (5-L-Glutamyl)-peptide + Taurine <=> Peptide + 5-L-Glutamyl-taurine (R01687, EC 2.3.2.2). Catalysed by gamma-glutamyltranspeptidase / glutathione hydrolase: NI36_00925.
L-Alanine <=> Pyruvate. L-Alanine + NAD+ + H2O <=> Pyruvate + Ammonia + NADH + H+ (R00396, EC 1.4.1.1). Catalysed by alanine dehydrogenase: NI36_07110, NI36_09145.

Modules complete in this genome:
Phosphate acetyltransferase-acetate kinase pathway, acetyl-CoA => acetate (M00579)
